# 2-Oxocarboxylic acid metabolism - Paenibacillus polymyxa E681
KEGG pathway ppy01210
Organism: Paenibacillus polymyxa E681 (Prokaryotes > Bacteria > Bacilli > Paenibacillus)
Derived from the reference map by orthology, which does not show that the pathway is active here.
Class: Pathway map

2-Oxocarboxylic acids, also called 2-oxo acids and alpha-keto acids, are the most elementary set of metabolites that includes pyruvate (2-oxopropanoate), 2-oxobutanoate, oxaloacetate (2-oxosuccinate) and 2-oxoglutarate. This diagram illustrates the architecture of chain extension and modification reaction modules for 2-oxocarboxylic acids. The chain extension module RM001 is a tricarboxylic pathway where acetyl-CoA derived carbon is used to extend the chain length by one. The chain modification modules RM002 (including RM032) and RM033, together with a reductive amination step (RC00006 or RC00036), generate basic and branched-chain amino acids, respectively. The modification module RM030 is used in the biosynthesis of glucosinolates, a class of plant secondary metabolites, for conversion to oxime followed by addition of thio-glucose moiety. Furthermore, the chain extension from 2-oxoadipate to 2-oxosuberate is followed by coenzyme B biosynthesis in methonogenic archaea.

## Valine/isoleucine biosynthesis, pyruvate => valine / 2-oxobutanoate => isoleucine (module M00019, complete in this genome)
1. Pyruvate => (S)-2-Acetolactate. (S)-2-Acetolactate + CO2 <=> 2 Pyruvate (R00226, EC 2.2.1.6). Catalysed by acetolactate synthase I/II/III large subunit: fusD (PPE_00080), PPE_01370, PPE_02046; acetolactate synthase I/III small subunit: PPE_01371.
2. (S)-2-Acetolactate <=> 3-Hydroxy-3-methyl-2-oxobutanoic acid (R05071, EC 1.1.1.86). Catalysed by ketol-acid reductoisomerase: PPE_01372.
3. 3-Hydroxy-3-methyl-2-oxobutanoic acid => (R)-2,3-Dihydroxy-3-methylbutanoate. (R)-2,3-Dihydroxy-3-methylbutanoate + NADP+ <=> 3-Hydroxy-3-methyl-2-oxobutanoic acid + NADPH + H+ (R04440, EC 1.1.1.86). Catalysed by ketol-acid reductoisomerase: PPE_01372.
  Alternative to steps 2-3: (S)-2-Acetolactate => (R)-2,3-Dihydroxy-3-methylbutanoate. (R)-2,3-Dihydroxy-3-methylbutanoate + NADP+ <=> (S)-2-Acetolactate + NADPH + H+ (R04439, EC 1.1.1.86). Catalysed by ketol-acid reductoisomerase: PPE_01372.
4. (R)-2,3-Dihydroxy-3-methylbutanoate => 3-Methyl-2-oxobutanoic acid. (R)-2,3-Dihydroxy-3-methylbutanoate <=> 3-Methyl-2-oxobutanoic acid + H2O (R04441, EC 4.2.1.9). Catalysed by dihydroxy-acid dehydratase: PPE_03565.
5. 3-Methyl-2-oxobutanoic acid <=> L-Valine. L-Valine + 2-Oxoglutarate <=> 3-Methyl-2-oxobutanoic acid + L-Glutamate (R01214, EC 2.6.1.42). Catalysed by branched-chain amino acid aminotransferase: PPE_03649.
6. New starting compound: 2-Oxobutanoate => (S)-2-Aceto-2-hydroxybutanoate. Pyruvate + 2-Oxobutanoate <=> (S)-2-Aceto-2-hydroxybutanoate + CO2 (R08648, EC 2.2.1.6). Catalysed by acetolactate synthase I/II/III large subunit: fusD, PPE_01370, PPE_02046; acetolactate synthase I/III small subunit: PPE_01371.
7. (S)-2-Aceto-2-hydroxybutanoate <=> (R)-3-Hydroxy-3-methyl-2-oxopentanoate (R05069, EC 1.1.1.86). Catalysed by ketol-acid reductoisomerase: PPE_01372.
8. (R)-3-Hydroxy-3-methyl-2-oxopentanoate => (R)-2,3-Dihydroxy-3-methylpentanoate. (R)-2,3-Dihydroxy-3-methylpentanoate + NADP+ <=> (R)-3-Hydroxy-3-methyl-2-oxopentanoate + NADPH + H+ (R05068, EC 1.1.1.86). Catalysed by ketol-acid reductoisomerase: PPE_01372.
9. (R)-2,3-Dihydroxy-3-methylpentanoate => (S)-3-Methyl-2-oxopentanoic acid. (R)-2,3-Dihydroxy-3-methylpentanoate <=> (S)-3-Methyl-2-oxopentanoic acid + H2O (R05070, EC 4.2.1.9). Catalysed by dihydroxy-acid dehydratase: PPE_03565.
10. (S)-3-Methyl-2-oxopentanoic acid <=> L-Isoleucine. L-Isoleucine + 2-Oxoglutarate <=> (S)-3-Methyl-2-oxopentanoic acid + L-Glutamate (R02199, EC 2.6.1.42). Catalysed by branched-chain amino acid aminotransferase: PPE_03649.

## Citrate cycle, first carbon oxidation, oxaloacetate => 2-oxoglutarate (module M00010, complete in this genome)
1. Oxaloacetate + Acetyl-CoA => Citrate. Citrate + CoA <=> Acetyl-CoA + H2O + Oxaloacetate (R00351, EC 2.3.3.5). Catalysed by 2-methylcitrate synthase: PPE_01586.
2. Citrate => Isocitrate. Citrate <=> cis-Aconitate + H2O (R01325, EC 4.2.1.3). Catalysed by aconitate hydratase A / 2-methylisocitrate dehydratase: PPE_00714. Then: Isocitrate <=> cis-Aconitate + H2O (R01900, EC 4.2.1.3). Catalysed by aconitate hydratase A / 2-methylisocitrate dehydratase: PPE_00714. Alternatively: Citrate <=> Isocitrate (R01324, EC 4.2.1.3). Catalysed by aconitate hydratase A / 2-methylisocitrate dehydratase: PPE_00714.
3. Isocitrate => 2-Oxoglutarate. Isocitrate + NADP+ <=> Oxalosuccinate + NADPH + H+ (R01899, EC 1.1.1.42). Catalysed by isocitrate dehydrogenase: PPE_01587. Then: Oxalosuccinate <=> 2-Oxoglutarate + CO2 (R00268, EC 1.1.1.42). Catalysed by isocitrate dehydrogenase: PPE_01587. Alternatively: Isocitrate + NADP+ <=> 2-Oxoglutarate + CO2 + NADPH + H+ (R00267, EC 1.1.1.42). Catalysed by isocitrate dehydrogenase: PPE_01587.

## Ornithine biosynthesis, glutamate => ornithine (module M00028, complete in this genome)
1. L-Glutamate => N-Acetyl-L-glutamate. Acetyl-CoA + L-Glutamate <=> CoA + N-Acetyl-L-glutamate (R00259, EC 2.3.1.1). Catalysed by amino-acid N-acetyltransferase: PPE_03218; glutamate N-acetyltransferase / amino-acid N-acetyltransferase: PPE_04382; N-acetylglutamate synthase: PPE_03747.
2. N-Acetyl-L-glutamate => N-Acetyl-L-glutamate 5-phosphate. ATP + N-Acetyl-L-glutamate <=> ADP + N-Acetyl-L-glutamate 5-phosphate (R02649, EC 2.7.2.8). Catalysed by acetylglutamate kinase: PPE_04381.
3. N-Acetyl-L-glutamate 5-phosphate => N-Acetyl-L-glutamate 5-semialdehyde. N-Acetyl-L-glutamate 5-semialdehyde + Orthophosphate + NADP+ <=> N-Acetyl-L-glutamate 5-phosphate + NADPH + H+ (R03443, EC 1.2.1.38). Catalysed by N-acetyl-gamma-glutamyl-phosphate reductase: PPE_04383.
4. N-Acetyl-L-glutamate 5-semialdehyde => N-Acetylornithine. N-Acetylornithine + 2-Oxoglutarate <=> N-Acetyl-L-glutamate 5-semialdehyde + L-Glutamate (R02283, EC 2.6.1.11). Catalysed by acetylornithine/N-succinyldiaminopimelate aminotransferase: argD (PPE_04380).
5. N-Acetylornithine => L-Ornithine. N-Acetylornithine + L-Glutamate <=> L-Ornithine + N-Acetyl-L-glutamate (R02282, EC 2.3.1.35). Catalysed by glutamate N-acetyltransferase / amino-acid N-acetyltransferase: PPE_04382.

## Leucine biosynthesis, 2-oxoisovalerate => 2-oxoisocaproate (module M00432, complete in this genome)
1. 3-Methyl-2-oxobutanoic acid + Acetyl-CoA => alpha-Isopropylmalate. alpha-Isopropylmalate + CoA <=> Acetyl-CoA + 3-Methyl-2-oxobutanoic acid + H2O (R01213, EC 2.3.3.13). Catalysed by 2-isopropylmalate synthase: PPE_01373, PPE_01719, PPE_02450.
2. alpha-Isopropylmalate => (2R,3S)-3-Isopropylmalate. alpha-Isopropylmalate <=> 2-Isopropylmaleate + H2O (R03968, EC 4.2.1.33). Catalysed by 3-isopropylmalate/(R)-2-methylmalate dehydratase large subunit: PPE_02658; 3-isopropylmalate/(R)-2-methylmalate dehydratase small subunit: PPE_02657. Then: (2R,3S)-3-Isopropylmalate <=> 2-Isopropylmaleate + H2O (R04001, EC 4.2.1.33). Catalysed by 3-isopropylmalate/(R)-2-methylmalate dehydratase large subunit: PPE_02658; 3-isopropylmalate/(R)-2-methylmalate dehydratase small subunit: PPE_02657.
3. (2R,3S)-3-Isopropylmalate => 4-Methyl-2-oxopentanoate. (2R,3S)-3-Isopropylmalate + NAD+ <=> (2S)-2-Isopropyl-3-oxosuccinate + NADH + H+ (R04426, EC 1.1.1.85). Catalysed by 3-isopropylmalate dehydrogenase: PPE_01374. Then: 4-Methyl-2-oxopentanoate + CO2 <=> (2S)-2-Isopropyl-3-oxosuccinate (R01652). Non-enzymatic.

## Ectoine biosynthesis, aspartate => ectoine (module M00033, partly present)
1. L-Aspartate => 4-Phospho-L-aspartate. ATP + L-Aspartate <=> ADP + 4-Phospho-L-aspartate (R00480, EC 2.7.2.4). Catalysed by aspartate kinase: PPE_01944, PPE_02857.
2. 4-Phospho-L-aspartate => L-Aspartate 4-semialdehyde. L-Aspartate 4-semialdehyde + Orthophosphate + NADP+ <=> 4-Phospho-L-aspartate + NADPH + H+ (R02291, EC 1.2.1.11). Catalysed by aspartate-semialdehyde dehydrogenase: PPE_01943.
3. L-Aspartate 4-semialdehyde => L-2,4-Diaminobutanoate. L-Glutamate + L-Aspartate 4-semialdehyde <=> 2-Oxoglutarate + L-2,4-Diaminobutanoate (R06977, EC 2.6.1.76). Catalysed by diaminobutyrate-2-oxoglutarate transaminase: PPE_02294.
4. L-2,4-Diaminobutanoate => N(gamma)-Acetyldiaminobutyrate. Reaction R06978. No gene is listed for this step.
5. N(gamma)-Acetyldiaminobutyrate => Ectoine. Reaction R06979. No gene is listed for this step.

## Isoleucine biosynthesis, pyruvate => 2-oxobutanoate (module M00535, partly present)
1. Pyruvate => (R)-2-Methylmalate. Reaction R07399. No gene is listed for this step.
2. (R)-2-Methylmalate => 2-Methylmaleate. (R)-2-Methylmalate <=> 2-Methylmaleate + H2O (R03896, EC 4.2.1.35). Catalysed by 3-isopropylmalate/(R)-2-methylmalate dehydratase large subunit: PPE_02658; 3-isopropylmalate/(R)-2-methylmalate dehydratase small subunit: PPE_02657.
3. 2-Methylmaleate => D-erythro-3-Methylmalate. 2-Methylmaleate + H2O <=> D-erythro-3-Methylmalate (R03898, EC 4.2.1.35). Catalysed by 3-isopropylmalate/(R)-2-methylmalate dehydratase large subunit: PPE_02658; 3-isopropylmalate/(R)-2-methylmalate dehydratase small subunit: PPE_02657.
4. D-erythro-3-Methylmalate => 2-Oxobutanoate. 2-Oxobutanoate + CO2 + NADH + H+ <=> D-erythro-3-Methylmalate + NAD+ (R00994, EC 1.1.1.85). Catalysed by 3-isopropylmalate dehydrogenase: PPE_01374.

## Further reactions
  2-Oxoglutarate => Succinyl-CoA. 2-Oxoglutarate + CoA + NAD+ <=> Succinyl-CoA + CO2 + NADH + H+ (R08549, EC 1.2.1.105). Catalysed by 2-oxoglutarate dehydrogenase E1 component: PPE_01349; dihydrolipoyl dehydrogenase: PPE_01610, PPE_02529, PPE_02823; 2-oxoglutarate dehydrogenase E2 component (dihydrolipoamide succinyltransferase): PPE_01350.
  2-Oxoadipate => Glutaryl-CoA. 2-Oxoadipate + CoA + NAD+ <=> Glutaryl-CoA + CO2 + NADH + H+ (R01933, EC 1.2.1.-). Catalysed by dihydrolipoyl dehydrogenase: PPE_01610, PPE_02529, PPE_02823; 2-oxoglutarate dehydrogenase E2 component (dihydrolipoamide succinyltransferase): PPE_01350.
  2-Oxoadipate <=> L-2-Aminoadipate. L-2-Aminoadipate + 2-Oxoglutarate <=> 2-Oxoadipate + L-Glutamate (R01939, EC 2.6.1.39). Catalysed by 2-aminoadipate transaminase: PPE_01430, PPE_03164.
  Pyruvate => Acetyl-CoA. Pyruvate + CoA + NAD+ <=> Acetyl-CoA + CO2 + NADH + H+ (R00209, EC 1.2.1.104). Catalysed by pyruvate dehydrogenase E1 component subunit alpha: PPE_02532; pyruvate dehydrogenase E1 component subunit beta: PPE_02531; dihydrolipoyl dehydrogenase: PPE_01610, PPE_02529, PPE_02823; pyruvate dehydrogenase E2 component (dihydrolipoyllysine-residue acetyltransferase): PPE_02530.
  Pyruvate => Acetyl-CoA. 2 Reduced ferredoxin + Acetyl-CoA + CO2 + 2 H+ <=> 2 Oxidized ferredoxin + Pyruvate + CoA (R01196, EC 1.2.7.1). Catalysed by pyruvate ferredoxin oxidoreductase alpha subunit: PPE_02798; pyruvate ferredoxin oxidoreductase gamma subunit: PPE_02799.
  (S)-2-Acetolactate => (R)-Acetoin. (S)-2-Acetolactate <=> (R)-Acetoin + CO2 (R02948, EC 4.1.1.5). Catalysed by acetolactate decarboxylase: PPE_02045.
  3-Methyl-2-oxobutanoic acid => 2-Methylpropanoyl-CoA. 3-Methyl-2-oxobutanoic acid + CoA + NAD+ <=> 2-Methylpropanoyl-CoA + CO2 + NADH + H+ (R01210, EC 1.2.1.25). Catalysed by 2-oxoisovalerate dehydrogenase E1 component subunit alpha: PPE_02822; 2-oxoisovalerate dehydrogenase E1 component subunit beta: PPE_02821; dihydrolipoyl dehydrogenase: PPE_01610, PPE_02529, PPE_02823; 2-oxoisovalerate dehydrogenase E2 component (dihydrolipoyl transacylase): PPE_02820.
  2-Oxobutanoate => Propanoyl-CoA. 2 Oxidized ferredoxin + 2-Oxobutanoate + CoA <=> 2 Reduced ferredoxin + Propanoyl-CoA + CO2 + 2 H+ (R01199, EC 1.2.7.1). Catalysed by pyruvate ferredoxin oxidoreductase alpha subunit: PPE_02798; pyruvate ferredoxin oxidoreductase gamma subunit: PPE_02799.
  2-Oxobutanoate <=> (S)-2-Aminobutanoate. (S)-2-Aminobutanoate + 2-Oxoglutarate <=> 2-Oxobutanoate + L-Glutamate (R10991, EC 2.6.1.42). Catalysed by branched-chain amino acid aminotransferase: PPE_03649.
  (S)-3-Methyl-2-oxopentanoic acid => (S)-2-Methylbutanoyl-CoA. (S)-3-Methyl-2-oxopentanoic acid + CoA + NAD+ <=> (S)-2-Methylbutanoyl-CoA + CO2 + NADH + H+ (R03171, EC 1.2.1.25). Catalysed by 2-oxoisovalerate dehydrogenase E1 component subunit alpha: PPE_02822; 2-oxoisovalerate dehydrogenase E1 component subunit beta: PPE_02821; dihydrolipoyl dehydrogenase: PPE_01610, PPE_02529, PPE_02823; 2-oxoisovalerate dehydrogenase E2 component (dihydrolipoyl transacylase): PPE_02820.
  alpha-Isopropylmalate => (2R,3S)-3-Isopropylmalate. (2R,3S)-3-Isopropylmalate <=> alpha-Isopropylmalate (R10170, EC 4.2.1.33). Catalysed by 3-isopropylmalate/(R)-2-methylmalate dehydratase large subunit: PPE_02658; 3-isopropylmalate/(R)-2-methylmalate dehydratase small subunit: PPE_02657.
  (2R,3S)-3-Isopropylmalate => 4-Methyl-2-oxopentanoate. (2R,3S)-3-Isopropylmalate + NAD+ <=> 4-Methyl-2-oxopentanoate + CO2 + NADH + H+ (R10052, EC 1.1.1.85). Catalysed by 3-isopropylmalate dehydrogenase: PPE_01374.
  4-Methyl-2-oxopentanoate <=> L-Leucine. L-Leucine + 2-Oxoglutarate <=> 4-Methyl-2-oxopentanoate + L-Glutamate (R01090, EC 2.6.1.42). Catalysed by branched-chain amino acid aminotransferase: PPE_03649.
  4-Methyl-2-oxopentanoate => 3-Methylbutanoyl-CoA. 4-Methyl-2-oxopentanoate + CoA + NAD+ <=> 3-Methylbutanoyl-CoA + CO2 + NADH + H+ (R01651, EC 1.2.1.25). Catalysed by 2-oxoisovalerate dehydrogenase E1 component subunit alpha: PPE_02822; 2-oxoisovalerate dehydrogenase E1 component subunit beta: PPE_02821; dihydrolipoyl dehydrogenase: PPE_01610, PPE_02529, PPE_02823; 2-oxoisovalerate dehydrogenase E2 component (dihydrolipoyl transacylase): PPE_02820.
  L-Alanine <=> Pyruvate. L-Alanine + Glyoxylate <=> Pyruvate + Glycine (R00369, EC 2.6.1.-). Catalysed by 2-aminoadipate transaminase: PPE_01430, PPE_03164.
  2-(2'-Methylthio)ethylmalic acid <=> 3-(2'-Methylthio)ethylmalic acid (R08620, EC 4.2.1.170). Catalysed by 3-isopropylmalate/(R)-2-methylmalate dehydratase large subunit: PPE_02658.
  Links 2-Oxo-5-methylthiopentanoic acid and Homomethionine. 2-Oxo-5-methylthiopentanoic acid + L-Amino acid <=> Homomethionine + 2-Oxo acid (R08622, EC 2.6.1.-). Catalysed by branched-chain amino acid aminotransferase: PPE_03649.
  2-(3'-Methylthio)propylmalic acid <=> 3-(3'-Methylthio)propylmalic acid (R08624, EC 4.2.1.170). Catalysed by 3-isopropylmalate/(R)-2-methylmalate dehydratase large subunit: PPE_02658.
  Links 2-Oxo-6-methylthiohexanoic acid and Dihomomethionine. 2-Oxo-6-methylthiohexanoic acid + L-Amino acid <=> Dihomomethionine + 2-Oxo acid (R08626, EC 2.6.1.-). Catalysed by branched-chain amino acid aminotransferase: PPE_03649.
  2-(4'-Methylthio)butylmalic acid <=> 3-(4'-Methylthio)butylmalic acid (R08628, EC 4.2.1.170). Catalysed by 3-isopropylmalate/(R)-2-methylmalate dehydratase large subunit: PPE_02658.
  2-(5'-Methylthio)pentylmalic acid <=> 3-(5'-Methylthio)pentylmalic acid (R08634, EC 4.2.1.170). Catalysed by 3-isopropylmalate/(R)-2-methylmalate dehydratase large subunit: PPE_02658.
  2-(6'-Methylthio)hexylmalic acid <=> 3-(6'-Methylthio)hexylmalic acid (R08641, EC 4.2.1.170). Catalysed by 3-isopropylmalate/(R)-2-methylmalate dehydratase large subunit: PPE_02658.
  2-(7'-Methylthio)heptylmalic acid <=> 3-(7'-Methylthio)heptylmalic acid (R08645, EC 4.2.1.170). Catalysed by 3-isopropylmalate/(R)-2-methylmalate dehydratase large subunit: PPE_02658.

## Modules complete in this genome
  Valine/isoleucine biosynthesis, pyruvate => valine / 2-oxobutanoate => isoleucine (M00019)
  Ornithine biosynthesis, glutamate => ornithine (M00028)
  Citrate cycle, first carbon oxidation, oxaloacetate => 2-oxoglutarate (M00010)
  Citrate cycle, second carbon oxidation, 2-oxoglutarate => oxaloacetate (M00011)
  Leucine biosynthesis, 2-oxoisovalerate => 2-oxoisocaproate (M00432)
  Pyruvate oxidation, pyruvate => acetyl-CoA (M00307)

## Related pathways
  Citrate cycle (TCA cycle); Arginine biosynthesis; Alanine, aspartate and glutamate metabolism; Glycine, serine and threonine metabolism; Cysteine and methionine metabolism; Valine, leucine and isoleucine biosynthesis; Lysine biosynthesis; Lysine degradation; Pyruvate metabolism; Propanoate metabolism; Methane metabolism
